AGORA2 Enterococcus faecium A17 Sv1: Arginine and proline metabolism
Organism: Enterococcus faecium A17 Sv1
11 reactions and 11 genes.

1. 5-deoxyadenosine nuclosidase (5DOAN)
   5-Deoxyadenosine + H2O => 5-deoxyribose + Adenine  (cytosol)

2. Arginine deiminase (ARGDA), EC 3.5.3.6
   L-arginine + H2O => L-citrulline + Ammonium  (cytosol)
   Genes: SI3_RS09340
   MetaNetX MNXR81722

3. Carbamate kinase (CBMKr), EC 2.7.2.2
   ATP + CO2 + Ammonium <=> ADP + Carbamoyl phosphate + 2 H+  (cytosol)
   Genes: SI3_RS09350
   MetaNetX MNXR81878

4. L-Erythro-4-Hydroxyglutamate:2-Oxoglutarate Aminotransferase (EHGLAT), EC 2.6.1.1
   2-Oxoglutarate + erythro-4-hydroxy-L-glutamate(1-) => 4-hydroxy-2-oxoglutarate(2-) + L-glutamate  (cytosol)
   Genes: SI3_RS13395 or SI3_RS12680 or SI3_RS14300
   MetaNetX MNXR33771

5. glutamate 5-kinase (GLU5K), EC 2.7.2.11
   ATP + L-glutamate => ADP + L-Glutamate 5-phosphate  (cytosol)
   Genes: 1157442.3.524.peg
   MetaNetX MNXR32778

6. Glutamate-5-semialdehyde dehydrogenase, reversible (G5SDr), EC 1.2.1.41
   L-Glutamate 5-phosphate + H+ + NADPH <=> L-Glutamate 5-semialdehyde + NADP+ + phosphate  (cytosol)
   Genes: 1157442.3.523.peg
   MetaNetX MNXR2454

7. ornithine transacetylase (ORNTAC), EC 2.3.1.35
   N(2)-acetyl-L-ornithine + L-glutamate <=> N-acetyl-L-glutamate(2-) + Ornithine  (cytosol)
   Genes: 1157442.3.2078_17.peg
   MetaNetX MNXR32051

8. ornithine cyclodeaminase (ORNCD), EC 4.3.1.12
   Ornithine => Ammonium + L-proline  (cytosol)
   Genes: 1157442.3.2096.peg
   MetaNetX MNXR83536

9. L-ProlineNADP+ 5-oxidoreductase (P5CRyr), EC 1.5.1.2
   NADP+ + L-proline <=> 1-Pyrroline-5-carboxylate + 2 H+ + NADPH  (cytosol)
   Genes: SI3_RS05800
   MetaNetX MNXR7299

10. L-ProlineNAD+ 5-Oxidoreductase (PRO1x), EC 1.5.1.2, 1.5.99.8
   NAD+ + L-proline => 1-Pyrroline-5-carboxylate + 2 H+ + NADH  (cytosol)
   Genes: SI3_RS05800
   Rhea 14108; KEGG R01248; MetaNetX MNXR102303

11. methylthioadenosine nucleosidase (MTAN), EC 3.2.2.16
   5-Methylthioadenosine + H2O => 5-Methylthio-D-ribose + Adenine  (cytosol)
   Genes: SI3_RS14360 and SI3_RS14360
   MetaNetX MNXR3638

Genes: SI3_RS09340, SI3_RS09350, SI3_RS13395, SI3_RS12680, SI3_RS14300, 1157442.3.523.peg, 1157442.3.524.peg, SI3_RS14360, 1157442.3.2096.peg, 1157442.3.2078_17.peg, SI3_RS05800